Reactions with no subsystem in Bifidobacterium stercoris DSM 24849
Subsystem of AGORA 1.03 Bifidobacterium stercoris DSM 24849, a genome-scale metabolic model of Bifidobacterium stercoris DSM 24849. It holds 3 reactions and 6 genes.

1. ATP synthase (four protons for one ATP) (ATPS4)
   ADP [cytosol] + 4 H+ [extracellular space] + phosphate [cytosol] → ATP [cytosol] + H2O [cytosol] + 3 H+ [cytosol]
   Genes: g.239977.CDS.1595 and g.239977.CDS.1692 and unknown gene and g.239977.CDS.1569 and unknown genes and g.239977.CDS.1374 and unknown gene and g.239977.CDS.1251

2. ferredoxin oxidoreductase (FRDOr)
   Reduced ferredoxin + NADP+ ⇌ Oxidized ferredoxin + H+ + NADPH  (cytosol)
   Genes: g.239977.CDS.1054

3. biomass426
   0.0030965 10-Formyltetrahydrofolate + 0.0030965 2-Demethylmenaquinone 8 + 0.0030965 5-Methyltetrahydrofolate + 0.0030965 acyl carrier protein + 0.025011 Peptidoglycan polymer (n subunits) + 0.0030965 Adenosylcobalamin + 0.42793 L-alanine + 0.0030965 S-Adenosyl-L-methionine + 0.2467 L-argininium(1+) + 0.20083 L-asparagine + 0.20083 L-aspartate(1-) + 40.1102 ATP + 0.0030965 calcium(2+) + 0.0030965 Chloride + 0.010648 cardiolipin (tetraoctadecanoyl, n-C18:0) + 0.010648 cardiolipin (14-methyl-hexadecanoyl, anteiso-C17) + 0.010648 cardiolipin (15-methyl-hexadecanoyl, iso-C17) + 0.0030965 CoA + 0.0030965 Co2+ + 0.025011 core oligosaccharide lipid A + 0.084104 CTP + 0.0030965 Cu2+ + 0.076146 L-cysteine + 0.013015 dATP + 0.019024 dCTP + 0.019024 dGTP + DNA replication + 0.013015 dTTP + 0.0030965 FAD + 0.0030965 Fe2+ + 0.0030965 Fe3+ + 0.21909 L-glutamine + 0.21909 L-glutamate(1-) + 0.50987 Glycine + 0.0030965 Reduced glutathione + 0.13541 GTP + 35.5403 H2O + 0.079264 L-histidine + 0.2418 L-isoleucine + 0.0030965 potassium + 0.37539 L-leucine + 0.28544 L-lysinium(1+) + 0.1278 L-methionine + 0.0030965 magnesium + 0.0030965 Mn2+ + 0.0030965 Menaquinone 8 + 0.0030965 NAD+ + 0.0030965 NADP+ + 0.010648 phosphatidylethanolamine (dioctadecanoyl, n-C18:0) + 0.010648 Phosphatidylethanolamine (14-methyl-hexadecanoyl, anteiso-C17) + 0.010648 Phosphatidylethanolamine (15-methyl-hexadecanoyl, iso-C17) + 0.010648 Phosphatidylglycerol (dioctadecanoyl, n-C18:0) + 0.010648 Phosphatidylglycerol (14-methyl-hexadecanoyl, anteiso-C17) + 0.010648 Phosphatidylglycerol (15-methyl-hexadecanoyl, iso-C17) + 0.15452 L-phenylalanine + 0.0030965 Protoheme + 0.18435 L-proline + Protein biosynthesis + 0.0030965 Putrescine + 0.0030965 Pyridoxal 5-phosphate + 0.0030965 Ubiquinone-8 + 0.0030965 Riboflavin + RNA transcription + 0.17946 L-serine + 0.0030965 Siroheme + 0.0030965 sulfate + 0.0030965 Spermidine + 0.0030965 5,6,7,8-Tetrahydrofolate + 0.0030965 Thiamine diphosphate + 0.21107 L-threonine + 0.047202 L-tryptophan + 0.12068 L-tyrosine + 0.025011 Undecaprenyl diphosphate + 0.090832 UTP + 0.35223 L-valine + 0.0030965 Zinc → 0.025011 Peptidoglycan polymer (n-1 subunits) + 40 ADP + 0.0030965 apoprotein + Produced biomass + 0.0030965 Cobinamide + 0.0030965 5,6-Dimethylbenzimidazole + 40 H+ + 39.9969 phosphate + 0.48459 Diphosphate  (cytosol)